Cardiolipin Biosynthesis CL(i-14:0/i-16:0/i-15:0/i-24:0) (SMP0063134, PW064093)

Organism: Homo sapiens
Category: Disease

Description
Cardiolipin (CL) is an important component of the inner mitochondrial membrane where it constitutes about 20% of the total lipid composition. It is essential for the optimal function of numerous enzymes that are involved in mitochondrial energy metabolism. (Wikipedia) Cardiolipin biosynthesis occurs mainly in the mitochondria, but there also exists an alternative synthesis route for CDP-diacylglycerol that takes place in the endoplasmic reticulum. This second route may supplement this pathway. All membrane-localized enzymes are coloured dark green in the image. First, dihydroxyacetone phosphate (or glycerone phosphate) from glycolysis is used by the cytosolic enzyme glycerol-3-phosphate dehydrogenase [NAD(+)] to synthesize sn-glycerol 3-phosphate. Second, the mitochondrial outer membrane enzyme glycerol-3-phosphate acyltransferase esterifies an acyl-group to the sn-1 position of sn-glycerol 3-phosphate to form 1-acyl-sn-glycerol 3-phosphate (lysophosphatidic acid or LPA). Third, the enzyme 1-acyl-sn-glycerol-3-phosphate acyltransferase converts LPA into phosphatidic acid (PA or 1,2-diacyl-sn-glycerol 3-phosphate) by esterifying an acyl-group to the sn-2 position of the glycerol backbone. PA is then transferred to the inner mitochondrial membrane to continue cardiolipin synthesis. Fourth, magnesium-dependent phosphatidate cytidylyltransferase catalyzes the conversion of PA into CDP-diacylglycerol. Fifth, CDP-diacylglycerol--glycerol-3-phosphate 3-phosphatidyltransferase synthesizes phosphatidylglycerophosphate (PGP). Sixth, phosphatidylglycerophosphatase and protein-tyrosine phosphatase dephosphorylates PGP to form phosphatidylglycerol (PG). Last, cardiolipin synthase catalyzes the synthesis of cardiolipin by transferring a phosphatidyl group from a second CDP-diacylglycerol to PG. It requires a divalent metal cation cofactor. Newly synthesized cardiolipins undergo remodeling, a process carried out by the enzyme tafazzin. A mutated tafazzin gene disrupts this post-synthetic remodeling and causes Barth syndrome (BTHS), an X-linked human disease (PMID: 16973164). BTHS patients seem to lack acyl specificity and consequently, many potential cardiolipin species can exist (PMID: 16226238).

Reactions
1. NADH + Dihydroxyacetone phosphate + Hydrogen Ion => NAD + Glycerol 3-phosphate; catalysed by Glycerol-3-phosphate dehydrogenase [NAD(+)], cytoplasmic (GPD1)
2. Isotetradecanoyl-CoA + Glycerol 3-phosphate => Coenzyme A + LPA(i-14:0/0:0); catalysed by Glycerol-3-phosphate acyltransferase 1, mitochondrial (GPAM)
3. LPA(i-14:0/0:0) + Isohexadecanoyl-CoA => Coenzyme A + PA(i-14:0/i-16:0); catalysed by 1-acyl-sn-glycerol-3-phosphate acyltransferase epsilon (AGPAT5)
4. Cytidine triphosphate + PA(i-14:0/i-16:0) => CDP-DG(i-14:0/i-16:0) + Pyrophosphate; catalysed by Phosphatidate cytidylyltransferase 2 (CDS2); EC 2.7.7.41
5. CDP-DG(i-14:0/i-16:0) + Glycerol 3-phosphate => Cytidine monophosphate + PGP(i-14:0/i-16:0); catalysed by CDP-diacylglycerol--glycerol-3-phosphate 3-phosphatidyltransferase, mitochondrial (PGS1); EC 2.7.8.5
6. Water + PGP(i-14:0/i-16:0) => PG(i-14:0/i-16:0) + Phosphate; catalysed by Phosphatidylglycerophosphatase and protein-tyrosine phosphatase 1 (PTPMT1)
7. PG(i-14:0/i-16:0) + CDP-DG(i-15:0/i-24:0) => Cytidine monophosphate + CL(i-14:0/i-16:0/i-15:0/i-24:0); catalysed by Cardiolipin synthase (CRLS1)

Linked pathways
Glycolysis via Dihydroxyacetone phosphate

Proteins
Phosphatidate cytidylyltransferase 2 (CDS2, O95674); Cardiolipin synthase (CRLS1, Q9UJA2); CDP-diacylglycerol--glycerol-3-phosphate 3-phosphatidyltransferase, mitochondrial (PGS1, Q32NB8); Glycerol-3-phosphate acyltransferase 1, mitochondrial (GPAM, Q9HCL2); Glycerol-3-phosphate dehydrogenase [NAD(+)], cytoplasmic (GPD1, P21695); Phosphatidylglycerophosphatase and protein-tyrosine phosphatase 1 (PTPMT1, Q8WUK0); 1-acyl-sn-glycerol-3-phosphate acyltransferase epsilon (AGPAT5, Q9NUQ2)

Metabolites
CDP-DG(i-14:0/i-16:0); CDP-DG(i-15:0/i-24:0); CL(i-14:0/i-16:0/i-15:0/i-24:0); Coenzyme A; Cytidine monophosphate; Cytidine triphosphate; Dihydroxyacetone phosphate; Glycerol 3-phosphate; Hydrogen Ion; Isohexadecanoyl-CoA; Isotetradecanoyl-CoA; LPA(i-14:0/0:0); NAD; NADH; PA(i-14:0/i-16:0); PG(i-14:0/i-16:0); PGP(i-14:0/i-16:0); Phosphate; Pyrophosphate; Water

References
PMID 16678169, PMID 21173190, PMID 22409430, PMID 18238778, PMID 16460752, PMID 24549054, PMID 7772607, PMID 14702039, PMID 17974005